Pathway: Propanoate metabolism - Brachyspira hyodysenteriae B204
KEGG pathway bhyb00640
Organism: Brachyspira hyodysenteriae B204 (Prokaryotes > Bacteria > Spirochaetota > Brachyspira)
Genes are placed on KEGG's reference pathway by orthology. The organism may not use every step.
Only part of this genome's gene assignments is listed here.
Class: Metabolism > Carbohydrate metabolism

[Reactions]
Propanoyl-CoA <=> Propenoyl-CoA. Electron-transferring flavoprotein + Propanoyl-CoA <=> Reduced electron-transferring flavoprotein + Propenoyl-CoA (R04432, EC 1.3.8.1). Catalysed by butyryl-CoA dehydrogenase: B204_001690.
Propanoyl phosphate <=> Propanoyl-CoA. Propanoyl-CoA + Orthophosphate <=> Propanoyl phosphate + CoA (R00921, EC 2.3.1.8). Catalysed by phosphate acetyltransferase: pta (B204_000088).
(S)-Lactaldehyde <=> Methylglyoxal. (S)-Lactaldehyde + NADP+ <=> Methylglyoxal + NADPH + H+ (R02260, EC 1.1.1.283). Catalysed by methylglyoxal/glyoxal reductase: B204_002380.
